output_orthofinder_from_CFT073 (PaulineGHG/aucomana): L-arginine biosynthesis II (acetyl cycle)
Organism: an organism or community that the file does not name
8 reactions and 9 genes.

- 2-oxoglutarate + N-acetyl-L-ornithine <-> N-acetyl-L-glutamate 5-semialdehyde + L-glutamate in the cytosol. Acetylornithine aminotransferase, encoded by EC042_3622.
- N-acetyl-L-glutamate 5-semialdehyde + NADP+ + phosphate <-> H+ + N-acetylglutamyl-phosphate + NADPH in the cytosol. N-acetyl-gamma-glutamyl-phosphate reductase, encoded by EC042_4333.
- N-acetyl-L-glutamate + ATP <-> N-acetylglutamyl-phosphate + ADP in the cytosol. Acetylglutamate kinase, encoded by EC042_4334.
- L-glutamate + acetyl-CoA <-> H+ + N-acetyl-L-glutamate + CoA in the cytosol. Amino-acid acetyltransferase, encoded by EC042_3014.
- 2 ATP + hydrogencarbonate + L-glutamine + H2O -> L-glutamate + carbamoyl phosphate + 2 ADP + phosphate + 2 H+ in the cytosol. Carbamoyl-phosphate synthase, encoded by (EC042_0034) or (EC042_0035).
- L-ornithine + carbamoyl phosphate <-> H+ + L-citrulline + phosphate in the cytosol. Ornithine carbamoyltransferase, encoded by (EC042_4729) or (EC042_4729).
- L-aspartate + ATP + L-citrulline -> H+ + L-arginino-succinate + diphosphate + AMP in the cytosol. Argininosuccinate synthase, encoded by EC042_3463.
- L-arginino-succinate <-> fumarate + L-arginine in the cytosol. Argininosuccinate lyase, encoded by EC042_4335.